Path2Models BMID000000140587: Carotenoid biosynthesis
Organism: Staphylococcus haemolyticus (strain JCSC1435)
8 reactions and 6 genes.
The model assigns no subsystems; reactions are grouped by the KEGG pathway of their KEGG reaction, so a group may be only a fragment of its pathway. Arrows are two-way because the pipeline did not curate directions.

1. 4,4'-diaponeurosporene,AH2:oxygen 4-oxidoreductase, EC 1.14.99.44
   4 H2O + 4,4'-diaponeurosporenoate + 3 an oxidized electron acceptor <-> all-trans-4,4'-diaponeurosporene + 3 AH2 + 3 dioxygen  (intracellular)
   Genes: SH0488

2. 4,4'-diapophytoene:FAD oxidoreductase, EC 1.3.8.2
   15-cis-4,4'-diapophytoene + 3 FAD <-> all-trans-4,4'-diaponeurosporene + 3 FADH2  (intracellular)
   Genes: SH0491

3. 4,4'-diapophytoene:FAD oxidoreductase, EC 1.3.8.-, 1.3.8.2
   H(+) + all-trans-4,4'-diapolycopene + FADH2 <-> H(+) + all-trans-4,4'-diaponeurosporene + FAD  (intracellular)
   Genes: SH0491

4. 4,4'-diapolycopene,AH2:oxygen oxidoreductase (4,4'-hydroxylating), EC 1.14.99.44
   6 H2O + 4,4'-diapolycopenedial + 4 an oxidized electron acceptor <-> all-trans-4,4'-diapolycopene + 4 AH2 + 4 dioxygen  (intracellular)
   Genes: SH0488

5. 4,4'-diaponeurosporenoate glucosyltransferase, EC 2.4.1.-
   4,4'-diaponeurosporenoate <-> glucosyl-4,4'-diaponeurosporenoate  (intracellular)
   Genes: SH0489

6. R07656, EC 2.3.1.-
   glucosyl-4,4'-diaponeurosporenoate <-> staphyloxanthin  (intracellular)
   Genes: SH0487

7. farnesyl-diphosphate:farnesyl-diphosphate farnesyltransferase, EC 2.5.1.-, 2.5.1.103, 2.5.1.21, 2.5.1.96
   2 Farnesyl diphosphate <-> diphosphate(3-) + presqualene diphosphate  (intracellular)
   Genes: SH0490 or MetaCyc_GJX7_493_MONOMER

8. presqualene-diphosphate diphosphate-lyase (15-cis-4,4'-diapophytoene-forming), EC 2.5.1.96
   diphosphate(3-) + 15-cis-4,4'-diapophytoene <-> presqualene diphosphate  (intracellular)
   Genes: SH0490

Genes: SH0488, SH0487, SH0489, SH0491, SH0490, MetaCyc_GJX7_493_MONOMER